One subsystem of AGORA2 Streptococcus agalactiae GB00097, a genome-scale metabolic model of Streptococcus agalactiae GB00097, version 2.01: 5 reactions and 10 genes.

- 4-Aminobutanal + H2O + NAD+ -> 4-Aminobutanoate + 2 H+ + NADH in the cytosol. Aminobutyraldehyde Dehydrogenase (EC 1.2.1.-, 1.2.1.19, 1.2.1.3), encoded by WP_000542446.1 or SAG0310_RS118095.
- beta-Alanyl-CoA <-> H+ + Ammonium + acryloyl-CoA(4-) in the cytosol. beta-Alanyl-CoA cmmonia-lyase, encoded by SAG0310_RS120020 or WP_000164580.1.
- Anserine + H2O <-> 3-Methylhistidine + beta-alanine in the cytosol. beta-Alanyl-N(pai)-methyl-L-histidine hydrolase, encoded by SAG0310_RS116995.
- beta-Alanopine + H2O + NAD+ <-> beta-alanine + H+ + NADH + Pyruvate in the cytosol. N-(D-1-carboxyethyl)-beta-alanine:NAD+ oxidoreductase(beta-alanine-forming), encoded by SAG0310_RS111775 or QOR44_RS06445 [WP_000166043.1] or QOR44_RS08795 [WP_000358400.1].
- H2O + N-Acetyl-beta-alanine <-> Acetate + beta-alanine in the cytosol. N-Acetyl-beta-alanine amidohydrolase, encoded by SAG0310_RS110925 or WP_000170466.1.

Genes: WP_000542446.1, SAG0310_RS118095, SAG0310_RS120020, WP_000164580.1, SAG0310_RS116995, SAG0310_RS111775, QOR44_RS06445, QOR44_RS08795, SAG0310_RS110925, WP_000170466.1

Subsystem: Beta-alanine metabolism